iHN637_Fructose (FrekMown/chemocobra): Glycolysis / Gluconeogenesis
Organism: an organism or community that the file does not name
13 reactions and 19 genes.
The model file names no subsystems; reactions are grouped by the subsystem or pathway that their identifiers have in BiGG, VMH, KEGG or MetaCyc, so a group may be only a fragment of its pathway.

1. Alcohol dehydrogenase (ethanol, NADP), EC 1.1.1.1, 1.1.1.184, 1.1.1.2
   Acetaldehyde + H+ + NADPH → Ethanol + NADP+  (cytosol)
   Genes: CLJU_RS12245

2. Enolase, EC 4.2.1.11
   D-Glycerate 2-phosphate ⇌ H2O + Phosphoenolpyruvate  (cytosol)
   Genes: eno [CLJU_RS19255]

3. Pyruvate kinase, EC 2.7.1.40
   ADP + H+ + Phosphoenolpyruvate → ATP + Pyruvate  (cytosol)
   Genes: CLJU_RS01595

4. Glycine-cleavage complex, EC 1.8.1.4
   Dihydrolipolprotein + NAD+ → H+ + Lipoylprotein + NADH  (cytosol)
   Genes: (CLJU_RS11890 or CLJU_RS18485) and (CLJU_RS11880 and CLJU_RS11885) and CLJU_RS18515

5. Hexokinase (D-glucose:ATP), EC 2.7.1.1, 2.7.1.2
   ATP + D-Glucose → ADP + D-Glucose 6-phosphate + H+  (cytosol)
   Genes: CLJU_RS10220

6. Glucose-6-phosphate isomerase, EC 5.3.1.9
   D-Glucose 6-phosphate ⇌ D-Fructose 6-phosphate  (cytosol)
   Genes: CLJU_RS18285

7. Phosphofructokinase, EC 2.7.1.11
   ATP + D-Fructose 6-phosphate → ADP + D-Fructose 1,6-bisphosphate + H+  (cytosol)
   Genes: CLJU_RS01590 or CLJU_RS12705

8. Fructose-bisphosphate aldolase, EC 4.1.2.13
   D-Fructose 1,6-bisphosphate ⇌ Dihydroxyacetone phosphate + Glyceraldehyde 3-phosphate  (cytosol)
   Genes: CLJU_RS01375

9. Triose-phosphate isomerase, EC 5.3.1.1
   Dihydroxyacetone phosphate ⇌ Glyceraldehyde 3-phosphate  (cytosol)
   Genes: CLJU_RS19265

10. Glyceraldehyde-3-phosphate dehydrogenase, EC 1.2.1.12, 1.2.1.59
   Glyceraldehyde 3-phosphate + NAD+ + Phosphate ⇌ 3-Phospho-D-glyceroyl phosphate + H+ + NADH  (cytosol)
   Genes: CLJU_RS19275 or CLJU_RS06580

11. Phosphoglycerate kinase, EC 2.7.2.3
   3-Phospho-D-glycerate + ATP ⇌ 3-Phospho-D-glyceroyl phosphate + ADP  (cytosol)
   Genes: pgk [CLJU_RS19270]

12. Fructose-bisphosphatase, EC 3.1.3.11
   D-Fructose 1,6-bisphosphate + H2O → D-Fructose 6-phosphate + Phosphate  (cytosol)
   Genes: CLJU_RS14330

13. Phosphoglycerate mutase, EC 5.4.2.1, 5.4.2.11, 5.4.2.12
   D-Glycerate 2-phosphate ⇌ 3-Phospho-D-glycerate  (cytosol)
   Genes: CLJU_RS19260